Arginine and proline metabolism in Escherichia coli (genome 562.17622)
Subsystem of BiGGr 562_17622, a genome-scale metabolic model of Escherichia coli (genome 562.17622). It holds 38 reactions and 38 genes.
The model file names no subsystems; reactions are grouped by the subsystem or pathway that their identifiers have in BiGG, VMH, KEGG or MetaCyc, so a group may be only a fragment of its pathway.

reaction | equation | compartment | EC | gene rule | PMID
ACODA: acetylornithine deacetylase | N(2)-acetyl-L-ornithine + H2O => acetate + L-ornithinium(1+) | cytosol | 3.5.1.14, 3.5.1.16 | EPDCJKAB_04472 | -
OCBT2i: ornithine carbamoyltransferase | carbamoyl phosphate(2-) + L-ornithinium(1+) <=> L-citrulline + hydron + phosphate | cytosol | - | EPDCJKAB_04121 or EPDCJKAB_04121 | -
ARGSS: argininosuccinate synthase | L-aspartate(1-) + ATP(4-) + L-citrulline => adenosine 5'-monophosphate(2-) + (N(omega)-L-arginino)succinate(1-) + hydron + diphosphate(3-) | cytosol | 6.3.4.5 | EPDCJKAB_00547 | -
ARGSL: argininosuccinate lyase | (N(omega)-L-arginino)succinate(1-) <=> L-argininium(1+) + fumarate(2-) | cytosol | 4.3.2.1 | EPDCJKAB_04469 | -
ARGDC: arginine decarboxylase | L-argininium(1+) + hydron => agmatinium(2+) + CO2 | cytosol | 4.1.1.19 | EPDCJKAB_04272 | -
AGMT: agmatinase | agmatinium(2+) + H2O => 1,4-butanediammonium + carbamimidic acid | cytosol | 3.5.3.11 | EPDCJKAB_00894 | -
PTRCTA: Putrescine Transaminase | 2-oxoglutarate(2-) + 1,4-butanediammonium => 4-ammoniobutanal + L-glutamate(1-) | cytosol | 2.6.1.29, 2.6.1.82 | EPDCJKAB_00639 | -
ABUTD: Aminobutyraldehyde dehydrogenase | 4-ammoniobutanal + H2O + NAD(1-) => gamma-aminobutyric acid + 2 hydron + NADH(2-) | cytosol | 1.2.1.-, 1.2.1.19, 1.2.1.3 | EPDCJKAB_02365 | -
ABTA: 4-aminobutyrate transaminase | gamma-aminobutyric acid + 2-oxoglutarate(2-) => L-glutamate(1-) + 4-oxobutanoate | cytosol | 2.6.1.19 | EPDCJKAB_01190 | -
ACOTA: acetylornithine transaminase | N(2)-acetyl-L-ornithine + 2-oxoglutarate(2-) <=> 2-acetamido-5-oxopentanoate + L-glutamate(1-) | cytosol | 2.6.1.11 | EPDCJKAB_02123 or EPDCJKAB_00359 or EPDCJKAB_01190 | -
AGPR: N-acetyl-g-glutamyl-phosphate reductase | 2-acetamido-5-oxopentanoate + NADP(3-) + phosphate <=> N-acetyl-L-gamma-glutamyl phosphate(3-) + hydron + NADPH(4-) | cytosol | 1.2.1.38 | EPDCJKAB_04471 | -
G5SD: glutamate-5-semialdehyde dehydrogenase | L-gamma-glutamyl phosphate(2-) + hydron + NADPH(4-) => L-glutamic 5-semialdehyde zwitterion + NADP(3-) + phosphate | cytosol | 1.2.1.41 | EPDCJKAB_03626 | -
G5SADs: L-glutamate 5-semialdehyde dehydratase (spontaneous) | L-glutamic 5-semialdehyde zwitterion => (S)-1-pyrroline-5-carboxylate + H2O + hydron | cytosol | - | none (spontaneous) | -
ADMDC: adenosylmethionine decarboxylase | (S)-S-adenosyl-L-methionine + hydron => S-adenosylmethioninaminium + CO2 | cytosol | 4.1.1.50 | EPDCJKAB_03792 | -
SPMS: spermidine synthase | S-adenosylmethioninaminium + 1,4-butanediammonium => 5'-S-methyl-5'-thioadenosine + hydron + spermidine(3+) | cytosol | 2.5.1.16 | EPDCJKAB_03791 | -
MTAN: methylthioadenosine nucleosidase | 5'-S-methyl-5'-thioadenosine + H2O => S-methyl-5-thio-D-ribofuranose + adenine | cytosol | 3.2.2.16, 3.2.2.9 | EPDCJKAB_03748 | -
P5CR: pyrroline-5-carboxylate reductase | (S)-1-pyrroline-5-carboxylate + 2 hydron + NADPH(4-) => NADP(3-) + L-proline | cytosol | 1.5.1.2 | EPDCJKAB_03524 | -
SSALy: succinate-semialdehyde dehydrogenase (NADP) | H2O + NADP(3-) + 4-oxobutanoate => 2 hydron + NADPH(4-) + succinate(2-) | cytosol | 1.2.1.16, 1.2.1.79 | EPDCJKAB_02309 or EPDCJKAB_01191 | -
SADH: Succinylarginine dihydrolase | 2 H2O + 2 hydron + N(2)-(3-carboxylatopropionyl)-L-arginine(1-) => CO2 + 2 ammonium + N(2)-succinyl-L-ornithinate(1-) | cytosol | 3.5.3.23 | EPDCJKAB_02126 | -
SOTA: Succinylornithine transaminase | 2-oxoglutarate(2-) + N(2)-succinyl-L-ornithinate(1-) => L-glutamate(1-) + N-succinyl-L-glutamic 5-semialdehyde(2-) | cytosol | 2.6.1.81 | EPDCJKAB_02123 | -
GLU5K: glutamate 5-kinase | ATP(4-) + L-glutamate(1-) => ADP(3-) + L-gamma-glutamyl phosphate(2-) | cytosol | 2.7.2.11 | EPDCJKAB_03627 | -
ACGS: N-acetylglutamate synthase | acetyl-CoA(4-) + L-glutamate(1-) => N-acetyl-L-glutamate(2-) + coenzyme A(4-) + hydron | cytosol | 2.3.1.1 | EPDCJKAB_00998 | -
ACGK: acetylglutamate kinase | N-acetyl-L-glutamate(2-) + ATP(4-) => N-acetyl-L-gamma-glutamyl phosphate(3-) + ADP(3-) | cytosol | 2.7.2.8 | EPDCJKAB_04470 | -
ORNDC: Ornithine Decarboxylase | hydron + L-ornithinium(1+) => CO2 + 1,4-butanediammonium | cytosol | 4.1.1.17 | EPDCJKAB_00864 or EPDCJKAB_03231 | -
SGSAD: Succinylglutamic semialdehyde dehydrogenase | H2O + NAD(1-) + N-succinyl-L-glutamic 5-semialdehyde(2-) => 2 hydron + NADH(2-) + N-(3-carboxylatopropanoyl)-L-glutamate(3-) | cytosol | 1.2.1.71 | EPDCJKAB_02125 | -
SGDS: Succinylglutamate desuccinylase | H2O + N-(3-carboxylatopropanoyl)-L-glutamate(3-) => L-glutamate(1-) + succinate(2-) | cytosol | 3.5.1.96 | EPDCJKAB_02127 | -
PROD3: Proline dehydrogenase (q8) | L-proline + ubiquinone-8 => (S)-1-pyrroline-5-carboxylate + hydron + ubiquinol-8 | cytosol | - | EPDCJKAB_02875 | -
P5CD: 1-pyrroline-5-carboxylate dehydrogenase | (S)-1-pyrroline-5-carboxylate + 2 H2O + NAD(1-) => L-glutamate(1-) + hydron + NADH(2-) | cytosol | 1.2.1.88, 1.5.1.12 | EPDCJKAB_02875 | -
GSPMDS: Glutathionylspermidine synthetase | ATP(4-) + glutathionate(1-) + spermidine(3+) => ADP(3-) + glutathionylspermidinium(2+) + hydron + phosphate | cytosol | 6.3.1.8, 6.3.1.9 | EPDCJKAB_00735 | -
GSPMDA: Glutathionylspermidine amidase | glutathionylspermidinium(2+) + H2O => glutathionate(1-) + spermidine(3+) | cytosol | 3.5.1.-, 3.5.1.78 | EPDCJKAB_00735 | -
SPMDAT1: Spermidine acetyltransferase | acetyl-CoA(4-) + spermidine(3+) => N(1)-acetylspermidinium(2+) + coenzyme A(4-) + hydron | cytosol | 2.3.1.57 | EPDCJKAB_02288 | -
SPMDAT2: Spermidine acetyltransferase (N8) | acetyl-CoA(4-) + spermidine(3+) => coenzyme A(4-) + hydron + N(8)-acetylspermidinium(2+) | cytosol | 2.3.1.57, 2.6.1.29 | EPDCJKAB_02288 | -
APCS: aminopropylcadaverine synthase | cadaverine(2+) + S-adenosylmethioninaminium => 5'-S-methyl-5'-thioadenosine + hydron + aminopropylcadaverine(3+) | cytosol | 2.5.1, 2.5.1.16 | EPDCJKAB_03791 | -
SSALx: succinate-semialdehyde dehydrogenase (NAD) | H2O + NAD(1-) + 4-oxobutanoate => 2 hydron + NADH(2-) + succinate(2-) | cytosol | 1.2.1.16, 1.2.1.24 | EPDCJKAB_02309 | -
AST: Arginine succinyltransferase | L-argininium(1+) + succinyl-CoA(5-) => coenzyme A(4-) + hydron + N(2)-(3-carboxylatopropionyl)-L-arginine(1-) | cytosol | 2.3.1.109 | EPDCJKAB_02124 | -
CBPS: carbamoyl-phosphate synthase (glutamine-hydrolysing) | 2 ATP(4-) + L-glutamine + H2O + hydrogencarbonate => 2 ADP(3-) + carbamoyl phosphate(2-) + L-glutamate(1-) + 2 hydron + phosphate | cytosol | 6.3.5.5 | EPDCJKAB_03887 and EPDCJKAB_03886 | -
ARGDCpp: arginine decarboxylase | L-argininium(1+) + hydron => agmatinium(2+) + CO2 | periplasm | 4.1.1.19 | EPDCJKAB_00892 | -
AMPTASEPG: aminopeptidase (pro-gly) | H2O + L-prolinylglycine zwitterion => glycine + L-proline | cytosol | - | EPDCJKAB_01283 or EPDCJKAB_02941 or EPDCJKAB_04115 or EPDCJKAB_03632 | -